Lipids in an organism or community that the file does not name
Subsystem of lane121s003952_megahit (franciscozorrilla/soil_auxo), a genome-scale metabolic model of an organism or community that the file does not name. It holds 12 reactions and 18 genes.
The model file names no subsystems; reactions are grouped by the subsystem or pathway that their identifiers have in BiGG, VMH, KEGG or MetaCyc, so a group may be only a fragment of its pathway.

1. Acetyl CoA C acyltransferase  decanoyl CoA (ACACT5r_1), EC 2.3.1.16
   Acetyl-CoA + Decanoyl CoA <=> 3-Oxododecanoyl-CoA + CoA  (cytosol)
   Genes: k141_87_flag_1_multi_235_9603_len_142086_71

2. Acetyl CoA C acyltransferase  dodecanoyl CoA (ACACT6r_1)
   Acetyl-CoA + Dodecanoyl CoA n C120CoA <=> 3-Oxotetradecanoyl-CoA + CoA  (cytosol)
   Genes: k141_87_flag_1_multi_235_9603_len_142086_71

3. Acyl CoA dehydrogenase  2 methylbutnoyl CoA (ACOAD20), EC 1.3.99.2
   2 2-Methylbutanoyl-CoA + O2 => 2 Trans-2-Methylbut-2-enoyl-CoA + 2 H2O  (cytosol)
   Genes: k141_184_flag_0_multi_229_9973_len_1007682_121 or k141_184_flag_0_multi_229_9973_len_1007682_663 or k141_87_flag_1_multi_235_9603_len_142086_70

4. Acyl CoA dehydrogenase  decanoyl CoA (ACOAD4_1), EC 1.3.99.3
   Decanoyl CoA + NAD+ <=> Trans-Dec-2-enoyl-CoA + H+ + NADH  (cytosol)
   Genes: k141_123_flag_0_multi_227_2416_len_454359_145 or k141_123_flag_0_multi_227_2416_len_454359_146

5. Acyl CoA dehydrogenase  dodecanoyl CoA (ACOAD5_1)
   Dodecanoyl CoA n C120CoA + NAD+ <=> H+ + NADH + Trans Dodec 2 enoyl CoA  (cytosol)
   Genes: k141_123_flag_0_multi_227_2416_len_454359_145 or k141_123_flag_0_multi_227_2416_len_454359_146

6. 3 hydroxyacyl CoA dehydratase  3 hydroxydodecanoyl CoA (ECOAH5_1), EC 4.2.1.17, 4.2.1.74
   (S)-3-Hydroxydodecanoyl-CoA <=> H2O + Trans Dodec 2 enoyl CoA  (cytosol)
   Genes: k141_179_flag_1_multi_234_9910_len_312966_330 or k141_184_flag_0_multi_229_9973_len_1007682_659

7. Acyl-CoA dehydrogenase (hexadecanoyl-CoA) (ACOAD7)
   NAD+ + Palmitoyl-CoA (n-C16:0CoA) <=> H+ + Trans-Hexadec-2-enoyl-CoA + NADH  (cytosol)
   Genes: k141_123_flag_0_multi_227_2416_len_454359_145 or k141_123_flag_0_multi_227_2416_len_454359_146

8. Enoyl CoA hydratase  bacterial (ECOAH2c), EC 4.2.1.17
   2-Methylprop-2-enoyl-CoA + H2O + H+ <=> S 3 Hydroxyisobutyryl CoA C25H38N7O18P3S  (cytosol)
   Genes: k141_179_flag_1_multi_234_9910_len_312966_330 or k141_184_flag_0_multi_229_9973_len_1007682_659

9. 3 hydroxyacyl CoA dehydrogenase  acetoacetyl CoA (HACD1_1), EC 1.1.1.35
   Acetoacetyl-CoA + H+ + NADH <=> S 3 Hydroxybutyryl CoA + NAD+  (cytosol)
   Genes: k141_123_flag_0_multi_227_2416_len_454359_144 or k141_87_flag_1_multi_235_9603_len_142086_72

10. 3 hydroxyacyl CoA dehydratase  3 hydroxybutanoyl CoA (ECOAH1_1), EC 4.2.1.150, 4.2.1.17, 4.2.1.55
   S 3 Hydroxybutyryl CoA <=> Crotonoyl-CoA + H2O  (cytosol)
   Genes: k141_179_flag_1_multi_234_9910_len_312966_330 or k141_184_flag_0_multi_229_9973_len_1007682_659

11. 3 hydroxyacyl CoA dehydrogenase (HACOADr)
   3-Hydroxy-2-methylpropanoate + NAD+ => H+ + S Methylmalonate semialdehyde + NADH  (cytosol)
   Genes: k141_87_flag_1_multi_235_9603_len_142086_72

12. B-ketoacyl synthetase (n-C14:0) (KAS2), EC 2.3.1.41
   Acetyl-CoA + 17 H+ + 6 Malonyl CoA + 12 NADPH => 6 CO2 + 7 CoA + 5 H2O + 12 NADP+ + Tetradecanoate (n-C14:0)  (cytosol)
   Genes: (k141_100_flag_1_multi_231_9834_len_167339_30 and k141_100_flag_1_multi_231_9834_len_167339_31 and k141_123_flag_0_multi_227_2416_len_454359_248 and k141_175_flag_0_multi_233_9605_len_199340_111 and k141_83_flag_0_multi_221_9523_len_111355_102) or (k141_100_flag_1_multi_231_9834_len_167339_30 and k141_100_flag_1_multi_231_9834_len_167339_31 and k141_184_flag_0_multi_229_9973_len_1007682_313 and k141_83_flag_0_multi_221_9523_len_111355_102 and k141_83_flag_0_multi_221_9523_len_111355_103 and k141_83_flag_0_multi_221_9523_len_111355_60)

Genes: k141_87_flag_1_multi_235_9603_len_142086_71, k141_184_flag_0_multi_229_9973_len_1007682_121, k141_184_flag_0_multi_229_9973_len_1007682_663, k141_87_flag_1_multi_235_9603_len_142086_70, k141_123_flag_0_multi_227_2416_len_454359_145, k141_123_flag_0_multi_227_2416_len_454359_146, k141_179_flag_1_multi_234_9910_len_312966_330, k141_184_flag_0_multi_229_9973_len_1007682_659, k141_123_flag_0_multi_227_2416_len_454359_144, k141_87_flag_1_multi_235_9603_len_142086_72, k141_100_flag_1_multi_231_9834_len_167339_30, k141_100_flag_1_multi_231_9834_len_167339_31, k141_123_flag_0_multi_227_2416_len_454359_248, k141_175_flag_0_multi_233_9605_len_199340_111, k141_83_flag_0_multi_221_9523_len_111355_102, k141_184_flag_0_multi_229_9973_len_1007682_313, k141_83_flag_0_multi_221_9523_len_111355_103, k141_83_flag_0_multi_221_9523_len_111355_60